One subsystem of Plasmodium knowlesi strain H_GCF_000006355.2.seed (wupeng1998/PEAR), a genome-scale metabolic model of Plasmodium knowlesi strain H: 13 reactions and 5 genes.
The model file names no subsystems; reactions are grouped by the subsystem or pathway that their identifiers have in BiGG, VMH, KEGG or MetaCyc, so a group may be only a fragment of its pathway.

reaction | equation | compartment | EC | gene rule | PMID
L-Proline:NADP+ 5-oxidoreductase | NADP + L-Proline <=> NADPH + 2 H+ + 1-Pyrroline-5-carboxylate | cytosol | 1.5.1.2 | XP_002261313.1 | -
L-Proline:NAD+ 5-oxidoreductase | NAD + L-Proline <=> NADH + 2 H+ + 1-Pyrroline-5-carboxylate | cytosol | 1.5.1.2 | XP_002261313.1 | -
Acetyl-CoA:L-glutamate N-acetyltransferase | Acetyl-CoA + L-Glutamate => CoA + H+ + N-Acetyl-L-glutamate | cytosol | 2.3.1.1 | XP_002258242.1 or XP_002262490.1 or XP_002260198.1 | -
N2-Acetyl-L-ornithine:L-glutamate N-acetyltransferase | L-Glutamate + N-Acetylornithine <=> Ornithine + N-Acetyl-L-glutamate | cytosol | 2.3.1.35 | XP_002258242.1 or XP_002262490.1 or XP_002260198.1 | -
L-Ornithine:2-oxo-acid aminotransferase | 2-Oxoglutarate + Ornithine <=> L-Glutamate + L-Glutamate5-semialdehyde | cytosol | 2.6.1.13 | XP_002261586.1 | -
ATP:L-glutamate 5-phosphotransferase | ATP + L-Glutamate => L-Glutamyl 5-phosphate + ADP | cytosol | 2.7.2.11 | - | -
L-glutamate-5-semialdehyde:NADP+ 5-oxidoreductase (phosphorylating) | NADPH + H+ + L-Glutamyl 5-phosphate => NADP + Phosphate + L-Glutamate5-semialdehyde | cytosol | 1.2.1.41 | - | -
L-glutamate 5-semialdehyde dehydratase (spontaneous) | L-Glutamate5-semialdehyde => H2O + H+ + 1-Pyrroline-5-carboxylate | cytosol | - | - | -
L-ornithine carboxy-lyase (putrescine-forming) | Ornithine + H+ => CO2 + Putrescine | cytosol | 4.1.1.17 | - | -
carboxyspermidine:NADP+ oxidoreductase | NADPH + H+ + Putrescine + L-Aspartate4-semialdehyde => H2O + NADP + (2S)-2-amino-5-[(3-aminopropyl)amino]pentanoate | cytosol | 1.5.1.-, 1.5.1.43 | - | -
carboxyspermidine carboxy-lyase (spermidine-forming) | (2S)-2-amino-5-[(3-aminopropyl)amino]pentanoate + H+ => CO2 + Spermidine | cytosol | 4.1.1.-, 4.1.1.96 | - | -
L-Arginine:4-aminobutanoate amidinotransferase | Ornithine + 4-Guanidinobutanoate => L-Arginine + GABA | cytosol | 2.1.4.1 | - | -
4-Guanidinobutanoate amidinohydrolase | GABA + Urea => 4-Guanidinobutanoate + H2O | cytosol | 3.5.3.7 | - | -

Subsystem: Arginine and proline metabolism